Glycosylphosphatidylinositol (GPI)-anchor biosynthesis in an organism or community that the file does not name
Subsystem of rBioNetDB (TheMEMOLab/SalmonMicrobialGenomeAtlas_SMGA), a genome-scale metabolic model of an organism or community that the file does not name. It holds 3 reactions.
The model file names no subsystems; reactions are grouped by the subsystem or pathway that their identifiers have in BiGG, VMH, KEGG or MetaCyc, so a group may be only a fragment of its pathway.

reaction | equation | compartment | EC | gene rule | PMID
Phosphatidylinositol N-acetylglucosaminyltransferase | UDP-N-acetyl-D-glucosamine + Phosphatidylinositol (homo sapiens) -> H+ + UDP C9H11N2O12P2 + N-Acetyl-D-glucosaminylphosphatidylinositol | cytosol | - | - | -
N-acetylglucosaminylphosphatidylinositol deacetylase | H2O + N-Acetyl-D-glucosaminylphosphatidylinositol -> Acetate + D-glucosaminylphosphatidylinositol | cytosol | 3.5.1.89 | - | -
Glucosaminylphosphatidyl inositol acetyltransferase | D-glucosaminylphosphatidylinositol + Palmitoyl-CoA (n-C16:0CoA) -> Coenzyme A + Glucosaminyl-acylphosphatidylinositol | cytosol | - | - | -